One subsystem of NT5051 (franciscozorrilla/melanie_screen_GEMs), a genome-scale metabolic model of an organism or community that the file does not name: 4 reactions and 6 genes.
The model file names no subsystems; reactions are grouped by the subsystem or pathway that their identifiers have in BiGG, VMH, KEGG or MetaCyc, so a group may be only a fragment of its pathway.

1. Fumarate reductase / succinate dehydrogenase (irreversible) (periplasmic, membrane potential dissipating)
   Menaquinone 8 [cytosol] + Succinate [cytosol] + 2 H+ [periplasm] → Fumarate [cytosol] + 2 H+ [cytosol] + Menaquinol 8 [cytosol]
   Genes: NZ_JAHOKL010000003_1_227 and NZ_JAHOKL010000003_1_228 and NZ_JAHOKL010000003_1_229

2. Isobutyryl-CoA mutase, EC 5.4.99.13
   Butanoyl-CoA ⇌ Isobutyryl-CoA  (cytosol)

3. Inositol 2-dehydrogenase, EC 1.1.1.18
   Myo-Inositol + NAD+ → H+ + NADH + 2-Inosose  (cytosol)
   Genes: NZ_JAHOKL010000001_1_254 or NZ_JAHOKL010000006_1_110

4. Pyruvate,phosphate dikinase., EC 2.7.9.1
   ATP + Phosphate + Pyruvate → AMP + H+ + Phosphoenolpyruvate + Diphosphate  (cytosol)
   Genes: NZ_JAHOKL010000007_1_103

Subsystem: Central Metabolism